AGORA2 Escherichia coli J53: Folate metabolism
Organism: Escherichia coli J53
29 reactions and 32 genes.

1. 4-amino-4-deoxychorismate synthase, EC 2.6.1.85
   chorismate + L-glutamine => 4-amino-4-deoxychorismate + L-glutamate  (cytosol)
   Genes: 1144303.3.1988_22.peg or 1144303.3.419_21.peg

2. 4-aminobenzoate synthase, EC 4.1.3.38
   4-amino-4-deoxychorismate => 4-Aminobenzoate + H+ + Pyruvate  (cytosol)
   Genes: 1144303.3.2739.peg

3. dihydropteroate synthase, EC 2.5.1.15
   2-Amino-4-hydroxy-6-hydroxymethyl-7,8-dihydropteridine + 4-Aminobenzoate => Dihydropteroate + H2O  (cytosol)
   Genes: (OQE_RS17855 or WP_000764731.1) or WP_000445231.1

4. dihydrofolate synthase, EC 6.3.2.12
   ATP + Dihydropteroate + L-glutamate => ADP + 7,8-Dihydrofolate + H+ + phosphate  (cytosol)
   Genes: 1144303.3.1466_11_19.peg

5. dihydrofolate reductase, EC 1.5.1.3
   7,8-Dihydrofolate + NADP+ <=> Folate + NADPH  (cytosol)
   Genes: OQE_RS10475 or (WP_000624375.1 or OQE_RS03965)

6. Dihydrofolate Reductase, EC 1.5.1.3
   7,8-Dihydrofolate + H+ + NADPH <=> NADP+ + 5,6,7,8-Tetrahydrofolate  (cytosol)
   Genes: 1144303.3.3661_12.peg

7. 5-Formyltetrahydrofolate:L-glutamate N-formiminotransferase
   5-formyltetrahydrofolate(2-) + L-glutamate <=> H+ + N-Formyl-L-glutamate + 5,6,7,8-Tetrahydrofolate  (cytosol)
   Genes: WP_000004473.1 or OQE_RS18390

8. TetrahydrofolateL-glutamate gamma-ligase (ADP-forming), EC 6.3.2.17
   ATP + L-glutamate + 5,6,7,8-Tetrahydrofolate => ADP + H+ + phosphate + Tetrahydrofolyl-[Glu](2)  (cytosol)
   Genes: 1144303.3.1466_11_19.peg

9. Glutamate formiminotransferase (EC 2.1.2.5) @ Glutamate formyltransferase
   5-Formiminotetrahydrofolate + L-glutamate <=> N-Formimidoyl-L-glutamate + H+ + 5,6,7,8-Tetrahydrofolate  (cytosol)
   Genes: WP_000004473.1 or OQE_RS18390

10. Glycine Cleavage System, EC 2.1.2.10
   Glycine + NAD+ + 5,6,7,8-Tetrahydrofolate => CO2 + 5,10-Methylenetetrahydrofolate + NADH + Ammonium  (cytosol)
   Genes: OQE_RS14755 or WP_001028612.1

11. methylenetetrahydrofolate reductase NADPH2, EC 1.5.1.20
   5-Methyltetrahydrofolate + NADP+ <=> 2 H+ + 5,10-Methylenetetrahydrofolate + NADPH  (cytosol)
   Genes: OQE_RS00865 or WP_000007533.1

12. Methylenetetrahydrofolate Dehydrogenase (NADP), EC 1.5.1.5
   5,10-Methylenetetrahydrofolate + NADP+ <=> 5,10-Methenyltetrahydrofolate + NADPH  (cytosol)
   Genes: OQE_RS05430 and OQE_RS05430

13. aminomethyltransferase
   5-formyltetrahydrofolate(2-) + H+ <=> H2O + 5,10-Methenyltetrahydrofolate  (cytosol)
   Genes: WP_001028612.1 or OQE_RS14755

14. Methenyltetrahydrofolate Cyclohydrolase, EC 3.5.4.9
   H2O + 5,10-Methenyltetrahydrofolate <=> 10-Formyltetrahydrofolate + H+  (cytosol)
   Genes: OQE_RS05430 and OQE_RS05430

15. Folylpolyglutamate Synthetase (10Fthf), EC 6.3.2.17
   10-Formyltetrahydrofolate + ATP + 4 L-glutamate => 10-formyltetrahydrofolate-[Glu](5) + ADP + 3 H2O + H+ + phosphate  (cytosol)
   Genes: OQE_RS13890 and OQE_RS13890

16. formyltetrahydrofolate deformylase, EC 3.5.1.10
   10-Formyltetrahydrofolate + H2O => Formate + H+ + 5,6,7,8-Tetrahydrofolate  (cytosol)
   Genes: WP_000555857.1 or OQE_RS08790

17. rxn03005
   N2-Formyl-N1-(5-phospho-D-ribosyl)glycinamide + 2 H+ + 5,6,7,8-Tetrahydrofolate <=> N1-(5-Phospho-D-ribosyl)glycinamide + H2O + 5,10-Methenyltetrahydrofolate  (cytosol)
   Genes: WP_001028612.1 or OQE_RS14755

18. dihydropteroate synthase, EC 2.5.1.15
   2-Amino-4-hydroxy-6-hydroxymethyl-7,8-dihydropteridine diphosphate + 4-Aminobenzoate => Dihydropteroate + Diphosphate  (cytosol)
   Genes: 1144303.3.603.peg

19. alkaline phosphatase (Dihydroneopterin), EC 3.1.3.1
   7,8-dihydroneopterin 3-triphosphate(4-) + 3 H2O => Dihydroneopterin + 2 H+ + 3 phosphate  (cytosol)
   Genes: OQE_RS04740 or WP_000814403.1

20. dihydroneopterin aldolase, EC 4.1.2.25
   Dihydroneopterin => 2-Amino-4-hydroxy-6-hydroxymethyl-7,8-dihydropteridine + glycolaldehyde  (cytosol)
   Genes: 1144303.3.725_7.peg

21. 2-amino-4-hydroxy-6-hydroxymethyldihydropteridine diphosphokinase, EC 2.7.6.3
   2-Amino-4-hydroxy-6-hydroxymethyl-7,8-dihydropteridine + ATP => 2-Amino-4-hydroxy-6-hydroxymethyl-7,8-dihydropteridine diphosphate + AMP + H+  (cytosol)
   Genes: 1144303.3.3758.peg

22. Meso-diaminopimelate D-dehydrogenase, EC 1.4.1.16
   meso-2,6-Diaminoheptanedioate + H2O + NADP+ <=> H+ + L-2-Amino-6-oxopimelate + NADPH + Ammonium  (cytosol)
   Genes: 1144303.3.950.peg

23. Dihydroneopterin triphosphate pyrophosphatase, EC 3.6.1.-
   7,8-dihydroneopterin 3-triphosphate(4-) + H2O => Dihydroneopterin monophosphate + H+ + Diphosphate  (cytosol)

24. Dihydroneopterin monophosphate dephosphorylase, EC 3.6.1.-
   Dihydroneopterin monophosphate + H2O => Dihydroneopterin + phosphate  (cytosol)

25. 5-Formethyltetrahydrofolate Cyclo-Ligase, EC 6.3.3.2
   5-formyltetrahydrofolate(2-) + ATP => ADP + 5,10-Methenyltetrahydrofolate + phosphate  (cytosol)
   Genes: OQE_RS16600 or WP_000192748.1

26. GTP 7, 8-8, 9-Dihydrolase, EC 3.5.4.16
   GTP + H2O => Formamidopyrimidine nucleoside triphosphate  (cytosol)
   Genes: OQE_RS13075 or (OQE_RS20215 or WP_001065718.1)

27. Formamidopyrimidine Nucleoside Triphosphate 7, 8-8, 9-Dihydrolase, EC 3.5.4.16
   Formamidopyrimidine nucleoside triphosphate + H2O => 2,5-Diaminopyrimidine nucleoside triphosphate + Formate + H+  (cytosol)
   Genes: OQE_RS13075 or (OQE_RS20215 or WP_001065718.1)

28. GTP 7, 8-8, 9-Dihydrolase, EC 3.5.4.16
   2,5-Diaminopyrimidine nucleoside triphosphate => 2,5-Diamino-6-(5-triphosphoryl-3,4-trihydroxy-2-oxopentyl)- amino-4-oxopyrimidine  (cytosol)
   Genes: OQE_RS13075 or (WP_001065718.1 or OQE_RS20215)

29. 2-Amino-4-Hydroxy-6- (Erythro-1, 2, 3-Trihydroxypropyl) Dihydropteridine Triphosphate 7, 8-8, 9-Dihydrolase, EC 3.5.4.16
   7,8-dihydroneopterin 3-triphosphate(4-) + H2O => 2,5-Diamino-6-(5-triphosphoryl-3,4-trihydroxy-2-oxopentyl)- amino-4-oxopyrimidine  (cytosol)
   Genes: OQE_RS13075 or (WP_001065718.1 or OQE_RS20215)